Branched-Chain Amino Acid Biosynthesis in Shigella dysenteriae M131649
Subsystem of Shigella dysenteriae M131649 SEED model (ModelSEED/ProjectNotebooks), a genome-scale metabolic model of Shigella dysenteriae M131649. It holds 14 reactions and 15 genes.

reaction | equation | compartment | EC | gene rule | PMID
rxn00737: L-threonine ammonia-lyase | L-Threonine => NH3 + 2-Oxobutyrate | cytosol | 4.3.1.19 | peg.2101 or peg.2509 | -
rxn03194: (S)-2-Aceto-2-hydroxybutanoate pyruvate-lyase (carboxylating) | 2-Oxobutyrate + 2-Hydroxyethyl-ThPP <=> TPP + 2-Aceto-2-hydroxybutanoate | cytosol | 2.2.1.6 | (peg.2028 and peg.2029) or (peg.2028 and peg.2097) or (peg.2028 and peg.3174) or (peg.2029 and peg.2098) or (peg.2029 and peg.3175) or (peg.2097 and peg.2098) or (peg.2097 and peg.3175) or (peg.2098 and peg.3174) or (peg.3174 and peg.3175) | -
rxn00011: pyruvate:thiamin diphosphate acetaldehydetransferase | Pyruvate + TPP + H+ => CO2 + 2-Hydroxyethyl-ThPP | cytosol | 1.2.4.1 | peg.161 or (peg.2028 and peg.2029) or (peg.2028 and peg.2097) or (peg.2028 and peg.3174) or (peg.2029 and peg.2098) or (peg.2029 and peg.3175) or (peg.2097 and peg.2098) or (peg.2097 and peg.3175) or (peg.2098 and peg.3174) or (peg.3174 and peg.3175) | -
rxn02185: 2-Acetolactate pyruvate-lyase (carboxylating) | TPP + ALCTT <=> Pyruvate + 2-Hydroxyethyl-ThPP | cytosol | 2.2.1.6 | (peg.2028 and peg.2029) or (peg.2028 and peg.2097) or (peg.2028 and peg.3174) or (peg.2029 and peg.2098) or (peg.2029 and peg.3175) or (peg.2097 and peg.2098) or (peg.2097 and peg.3175) or (peg.2098 and peg.3174) or (peg.3174 and peg.3175) | -
rxn03436: (S)-2-Aceto-2-hydroxybutanoate:NADP+ oxidoreductase (isomerizing) | 2-Aceto-2-hydroxybutanoate <=> (R)-3-Hydroxy-3-methyl-2-oxopentanoate | cytosol | 1.1.1.86 | peg.2103 | -
rxn03435: (R)-2,3-Dihydroxy-3-methylpentanoate:NADP+ oxidoreductase | NADP + 2,3-Dihydroxy-3-methylvalerate <=> NADPH + H+ + (R)-3-Hydroxy-3-methyl-2-oxopentanoate | cytosol | 1.1.1.86 | peg.2103 | -
rxn03068: (R)-2,3-Dihydroxy-3-methylbutanoate:NADP+ oxidoreductase | NADP + 2,3-Dihydroxy-isovalerate <=> NADPH + H+ + 2-Oxo-3-hydroxyisovalerate | cytosol | 1.1.1.86 | peg.2103 | -
rxn02187: 2-Acetolactate methylmutase | ALCTT <=> 2-Oxo-3-hydroxyisovalerate | cytosol | 5.4.99.3 | peg.2103 | -
rxn00898: 2,3-Dihydroxy-3-methylbutanoate hydro-lyase | 2,3-Dihydroxy-isovalerate => H2O + 3-Methyl-2-oxobutanoate | cytosol | 4.2.1.9 | peg.2100 | -
rxn00902: 3-Carboxy-3-hydroxy-4-methylpentanoate 3-methyl-2-oxobutanoate-lyase | H2O + Acetyl-CoA + 3-Methyl-2-oxobutanoate => CoA + H+ + 2-Isopropylmalate | cytosol | 2.3.3.13 | peg.1790 | -
rxn02789: 2-Isopropylmalate hydro-lyase | 2-Isopropylmalate <=> H2O + 2-Isopropylmaleate | cytosol | 4.2.1.33 | peg.1787 or peg.1788 | -
rxn02811: 3-Isopropylmalate hydro-lyase | 3-Isopropylmalate <=> H2O + 2-Isopropylmaleate | cytosol | 4.2.1.33 | peg.1787 and peg.1788 | -
rxn03437: (R)-2,3-Dihydroxy-3-methylpentanoate hydro-lyase | 2,3-Dihydroxy-3-methylvalerate => H2O + 3MOP | cytosol | 4.2.1.9 | peg.2100 | -
rxn03062: 3-Isopropylmalate:NAD+ oxidoreductase | NAD + 3-Isopropylmalate <=> NADH + H+ + 2-isopropyl-3-oxosuccinate | cytosol | 1.1.1.85 | peg.1789 | -